ME_matrix_GlcAer_WT (opencobra/cobratoolbox): Reactions with no subsystem (part 24 of 494)
Organism: an organism or community that the file does not name
61636 reactions.

- 2168 H2O + rib_70_elo1_b0051_8_cplx -> 2168 EF-G.GDP + 2168 EF-Tu.GDP + 128 ala1_tRNA + 64 ala2_tRNA + 128 arg1_tRNA + 136 asn1_tRNA + 88 asp1_tRNA + 16 cysT_tRNA + 8 fmet_tRNA + 80 gln1_tRNA + 48 gln2_tRNA + 104 glu1_tRNA + 88 gly1_tRNA + 16 glyT_tRNA + 16 glyU_tRNA + 4336 H+ + 56 hisR_tRNA + 104 ile1_tRNA + 120 leu1_tRNA + 40 leu2_tRNA + 24 leuU_tRNA + 32 leuZ_tRNA + 72 lys1_tRNA + 88 met1_tRNA + 10880 mg2 + 104 phe1_tRNA + 4336 Phosphate + 88 pro1_tRNA + 32 pro2_tRNA + 16 proL_tRNA + 24 proM_tRNA + rib_70_elo2_b0051_8_cplx + 16 ser1_tRNA + 16 ser2_tRNA + 8 serT_tRNA + 56 serV_tRNA + 40 thr1_tRNA + 8 thr2_tRNA + 48 thr3_tRNA + 8 thrU_tRNA + 64 tyr1_tRNA + 88 val1_tRNA + 64 val2_tRNA + 40 val3_tRNA. tl_elo_b0051_8_rib2, no gene assigned.
- 6232 EF-G.GTP + 513 EF-Tu.GTP.ala1-tRNA + 190 EF-Tu.GTP.ala2-tRNA + 228 EF-Tu.GTP.arg1-tRNA + 57 EF-Tu.GTP.argX-tRNA + 228 EF-Tu.GTP.asn1-tRNA + 266 EF-Tu.GTP.asp1-tRNA + 76 EF-Tu.GTP.cysT-tRNA + 152 EF-Tu.GTP.gln1-tRNA + 76 EF-Tu.GTP.gln2-tRNA + 342 EF-Tu.GTP.glu1-tRNA + 418 EF-Tu.GTP.gly1-tRNA + 19 EF-Tu.GTP.glyT-tRNA + 133 EF-Tu.GTP.glyU-tRNA + 209 EF-Tu.GTP.hisR-tRNA + 342 EF-Tu.GTP.ile1-tRNA + 19 EF-Tu.GTP.ile2-tRNA + 304 EF-Tu.GTP.leu1-tRNA + 76 EF-Tu.GTP.leu2-tRNA + 304 EF-Tu.GTP.leuU-tRNA + 57 EF-Tu.GTP.leuW-tRNA + 76 EF-Tu.GTP.leuZ-tRNA + 190 EF-Tu.GTP.lys1-tRNA + 133 EF-Tu.GTP.met1-tRNA + 171 EF-Tu.GTP.phe1-tRNA + 209 EF-Tu.GTP.pro1-tRNA + 133 EF-Tu.GTP.pro2-tRNA + 95 EF-Tu.GTP.proL-tRNA + 38 EF-Tu.GTP.ser1-tRNA + 19 EF-Tu.GTP.ser3-tRNA + 19 EF-Tu.GTP.serT-tRNA + 19 EF-Tu.GTP.serV-tRNA + 228 EF-Tu.GTP.thr1-tRNA + 76 EF-Tu.GTP.thr2-tRNA + 133 EF-Tu.GTP.thr3-tRNA + 57 EF-Tu.GTP.thrU-tRNA + 19 EF-Tu.GTP.trpT-tRNA + 95 EF-Tu.GTP.tyr1-tRNA + 247 EF-Tu.GTP.val1-tRNA + 114 EF-Tu.GTP.val2-tRNA + 152 EF-Tu.GTP.val3-tRNA + 31160 mg2 + rib_ini_b0052_19 -> rib_70_elo1_b0052_19_cplx. tl_elo_b0052_19_rib1, no gene assigned.
- 6213 H2O + rib_70_elo1_b0052_19_cplx -> 6213 EF-G.GDP + 6213 EF-Tu.GDP + 513 ala1_tRNA + 190 ala2_tRNA + 228 arg1_tRNA + 57 argX_tRNA + 228 asn1_tRNA + 266 asp1_tRNA + 76 cysT_tRNA + 19 fmet_tRNA + 152 gln1_tRNA + 57 gln2_tRNA + 342 glu1_tRNA + 418 gly1_tRNA + 19 glyT_tRNA + 133 glyU_tRNA + 12426 H+ + 209 hisR_tRNA + 342 ile1_tRNA + 19 ile2_tRNA + 304 leu1_tRNA + 76 leu2_tRNA + 304 leuU_tRNA + 57 leuW_tRNA + 76 leuZ_tRNA + 190 lys1_tRNA + 133 met1_tRNA + 31160 mg2 + 171 phe1_tRNA + 12426 Phosphate + 209 pro1_tRNA + 133 pro2_tRNA + 95 proL_tRNA + rib_70_elo2_b0052_19_cplx + 38 ser1_tRNA + 19 ser3_tRNA + 19 serT_tRNA + 19 serV_tRNA + 228 thr1_tRNA + 76 thr2_tRNA + 133 thr3_tRNA + 57 thrU_tRNA + 19 trpT_tRNA + 95 tyr1_tRNA + 247 val1_tRNA + 114 val2_tRNA + 152 val3_tRNA. tl_elo_b0052_19_rib2, no gene assigned.
- 328 EF-G.GTP + 27 EF-Tu.GTP.ala1-tRNA + 10 EF-Tu.GTP.ala2-tRNA + 12 EF-Tu.GTP.arg1-tRNA + 3 EF-Tu.GTP.argX-tRNA + 12 EF-Tu.GTP.asn1-tRNA + 14 EF-Tu.GTP.asp1-tRNA + 4 EF-Tu.GTP.cysT-tRNA + 8 EF-Tu.GTP.gln1-tRNA + 4 EF-Tu.GTP.gln2-tRNA + 18 EF-Tu.GTP.glu1-tRNA + 22 EF-Tu.GTP.gly1-tRNA + EF-Tu.GTP.glyT-tRNA + 7 EF-Tu.GTP.glyU-tRNA + 11 EF-Tu.GTP.hisR-tRNA + 18 EF-Tu.GTP.ile1-tRNA + EF-Tu.GTP.ile2-tRNA + 16 EF-Tu.GTP.leu1-tRNA + 4 EF-Tu.GTP.leu2-tRNA + 16 EF-Tu.GTP.leuU-tRNA + 3 EF-Tu.GTP.leuW-tRNA + 4 EF-Tu.GTP.leuZ-tRNA + 10 EF-Tu.GTP.lys1-tRNA + 7 EF-Tu.GTP.met1-tRNA + 9 EF-Tu.GTP.phe1-tRNA + 11 EF-Tu.GTP.pro1-tRNA + 7 EF-Tu.GTP.pro2-tRNA + 5 EF-Tu.GTP.proL-tRNA + 2 EF-Tu.GTP.ser1-tRNA + EF-Tu.GTP.ser3-tRNA + EF-Tu.GTP.serT-tRNA + EF-Tu.GTP.serV-tRNA + 12 EF-Tu.GTP.thr1-tRNA + 4 EF-Tu.GTP.thr2-tRNA + 7 EF-Tu.GTP.thr3-tRNA + 3 EF-Tu.GTP.thrU-tRNA + EF-Tu.GTP.trpT-tRNA + 5 EF-Tu.GTP.tyr1-tRNA + 13 EF-Tu.GTP.val1-tRNA + 6 EF-Tu.GTP.val2-tRNA + 8 EF-Tu.GTP.val3-tRNA + 1640 mg2 + rib_ini_b0052_1 -> rib_70_elo1_b0052_1_cplx. tl_elo_b0052_1_rib1, no gene assigned.
- 327 H2O + rib_70_elo1_b0052_1_cplx -> 327 EF-G.GDP + 327 EF-Tu.GDP + 27 ala1_tRNA + 10 ala2_tRNA + 12 arg1_tRNA + 3 argX_tRNA + 12 asn1_tRNA + 14 asp1_tRNA + 4 cysT_tRNA + fmet_tRNA + 8 gln1_tRNA + 3 gln2_tRNA + 18 glu1_tRNA + 22 gly1_tRNA + glyT_tRNA + 7 glyU_tRNA + 654 H+ + 11 hisR_tRNA + 18 ile1_tRNA + ile2_tRNA + 16 leu1_tRNA + 4 leu2_tRNA + 16 leuU_tRNA + 3 leuW_tRNA + 4 leuZ_tRNA + 10 lys1_tRNA + 7 met1_tRNA + 1640 mg2 + 9 phe1_tRNA + 654 Phosphate + 11 pro1_tRNA + 7 pro2_tRNA + 5 proL_tRNA + rib_70_elo2_b0052_1_cplx + 2 ser1_tRNA + ser3_tRNA + serT_tRNA + serV_tRNA + 12 thr1_tRNA + 4 thr2_tRNA + 7 thr3_tRNA + 3 thrU_tRNA + trpT_tRNA + 5 tyr1_tRNA + 13 val1_tRNA + 6 val2_tRNA + 8 val3_tRNA. tl_elo_b0052_1_rib2, no gene assigned.
- 2952 EF-G.GTP + 243 EF-Tu.GTP.ala1-tRNA + 90 EF-Tu.GTP.ala2-tRNA + 108 EF-Tu.GTP.arg1-tRNA + 27 EF-Tu.GTP.argX-tRNA + 108 EF-Tu.GTP.asn1-tRNA + 126 EF-Tu.GTP.asp1-tRNA + 36 EF-Tu.GTP.cysT-tRNA + 72 EF-Tu.GTP.gln1-tRNA + 36 EF-Tu.GTP.gln2-tRNA + 162 EF-Tu.GTP.glu1-tRNA + 198 EF-Tu.GTP.gly1-tRNA + 9 EF-Tu.GTP.glyT-tRNA + 63 EF-Tu.GTP.glyU-tRNA + 99 EF-Tu.GTP.hisR-tRNA + 162 EF-Tu.GTP.ile1-tRNA + 9 EF-Tu.GTP.ile2-tRNA + 144 EF-Tu.GTP.leu1-tRNA + 36 EF-Tu.GTP.leu2-tRNA + 144 EF-Tu.GTP.leuU-tRNA + 27 EF-Tu.GTP.leuW-tRNA + 36 EF-Tu.GTP.leuZ-tRNA + 90 EF-Tu.GTP.lys1-tRNA + 63 EF-Tu.GTP.met1-tRNA + 81 EF-Tu.GTP.phe1-tRNA + 99 EF-Tu.GTP.pro1-tRNA + 63 EF-Tu.GTP.pro2-tRNA + 45 EF-Tu.GTP.proL-tRNA + 18 EF-Tu.GTP.ser1-tRNA + 9 EF-Tu.GTP.ser3-tRNA + 9 EF-Tu.GTP.serT-tRNA + 9 EF-Tu.GTP.serV-tRNA + 108 EF-Tu.GTP.thr1-tRNA + 36 EF-Tu.GTP.thr2-tRNA + 63 EF-Tu.GTP.thr3-tRNA + 27 EF-Tu.GTP.thrU-tRNA + 9 EF-Tu.GTP.trpT-tRNA + 45 EF-Tu.GTP.tyr1-tRNA + 117 EF-Tu.GTP.val1-tRNA + 54 EF-Tu.GTP.val2-tRNA + 72 EF-Tu.GTP.val3-tRNA + 14760 mg2 + rib_ini_b0052_9 -> rib_70_elo1_b0052_9_cplx. tl_elo_b0052_9_rib1, no gene assigned.
- 2943 H2O + rib_70_elo1_b0052_9_cplx -> 2943 EF-G.GDP + 2943 EF-Tu.GDP + 243 ala1_tRNA + 90 ala2_tRNA + 108 arg1_tRNA + 27 argX_tRNA + 108 asn1_tRNA + 126 asp1_tRNA + 36 cysT_tRNA + 9 fmet_tRNA + 72 gln1_tRNA + 27 gln2_tRNA + 162 glu1_tRNA + 198 gly1_tRNA + 9 glyT_tRNA + 63 glyU_tRNA + 5886 H+ + 99 hisR_tRNA + 162 ile1_tRNA + 9 ile2_tRNA + 144 leu1_tRNA + 36 leu2_tRNA + 144 leuU_tRNA + 27 leuW_tRNA + 36 leuZ_tRNA + 90 lys1_tRNA + 63 met1_tRNA + 14760 mg2 + 81 phe1_tRNA + 5886 Phosphate + 99 pro1_tRNA + 63 pro2_tRNA + 45 proL_tRNA + rib_70_elo2_b0052_9_cplx + 18 ser1_tRNA + 9 ser3_tRNA + 9 serT_tRNA + 9 serV_tRNA + 108 thr1_tRNA + 36 thr2_tRNA + 63 thr3_tRNA + 27 thrU_tRNA + 9 trpT_tRNA + 45 tyr1_tRNA + 117 val1_tRNA + 54 val2_tRNA + 72 val3_tRNA. tl_elo_b0052_9_rib2, no gene assigned.
- 5124 EF-G.GTP + 420 EF-Tu.GTP.ala1-tRNA + 156 EF-Tu.GTP.ala2-tRNA + 288 EF-Tu.GTP.arg1-tRNA + 12 EF-Tu.GTP.argW-tRNA + 324 EF-Tu.GTP.asn1-tRNA + 336 EF-Tu.GTP.asp1-tRNA + 336 EF-Tu.GTP.gln1-tRNA + 72 EF-Tu.GTP.gln2-tRNA + 264 EF-Tu.GTP.glu1-tRNA + 252 EF-Tu.GTP.gly1-tRNA + 36 EF-Tu.GTP.glyT-tRNA + 24 EF-Tu.GTP.glyU-tRNA + 96 EF-Tu.GTP.hisR-tRNA + 372 EF-Tu.GTP.ile1-tRNA + 336 EF-Tu.GTP.leu1-tRNA + 24 EF-Tu.GTP.leu2-tRNA + 48 EF-Tu.GTP.leuU-tRNA + 36 EF-Tu.GTP.leuZ-tRNA + 276 EF-Tu.GTP.lys1-tRNA + 180 EF-Tu.GTP.met1-tRNA + 120 EF-Tu.GTP.phe1-tRNA + 108 EF-Tu.GTP.pro1-tRNA + 12 EF-Tu.GTP.pro2-tRNA + 24 EF-Tu.GTP.proL-tRNA + 24 EF-Tu.GTP.proM-tRNA + 36 EF-Tu.GTP.ser1-tRNA + 72 EF-Tu.GTP.ser2-tRNA + 48 EF-Tu.GTP.ser3-tRNA + 12 EF-Tu.GTP.serT-tRNA + 156 EF-Tu.GTP.serV-tRNA + 96 EF-Tu.GTP.thr1-tRNA + 48 EF-Tu.GTP.thr2-tRNA + 48 EF-Tu.GTP.thr3-tRNA + 12 EF-Tu.GTP.thrU-tRNA + 60 EF-Tu.GTP.trpT-tRNA + 60 EF-Tu.GTP.tyr1-tRNA + 120 EF-Tu.GTP.val1-tRNA + 96 EF-Tu.GTP.val2-tRNA + 84 EF-Tu.GTP.val3-tRNA + 25620 mg2 + rib_ini_b0053_12 -> rib_70_elo1_b0053_12_cplx. tl_elo_b0053_12_rib1, no gene assigned.
- 5112 H2O + rib_70_elo1_b0053_12_cplx -> 5112 EF-G.GDP + 5112 EF-Tu.GDP + 420 ala1_tRNA + 156 ala2_tRNA + 288 arg1_tRNA + 12 argW_tRNA + 312 asn1_tRNA + 336 asp1_tRNA + 12 fmet_tRNA + 336 gln1_tRNA + 72 gln2_tRNA + 264 glu1_tRNA + 252 gly1_tRNA + 36 glyT_tRNA + 24 glyU_tRNA + 10224 H+ + 96 hisR_tRNA + 372 ile1_tRNA + 336 leu1_tRNA + 24 leu2_tRNA + 48 leuU_tRNA + 36 leuZ_tRNA + 276 lys1_tRNA + 180 met1_tRNA + 25620 mg2 + 120 phe1_tRNA + 10224 Phosphate + 108 pro1_tRNA + 12 pro2_tRNA + 24 proL_tRNA + 24 proM_tRNA + rib_70_elo2_b0053_12_cplx + 36 ser1_tRNA + 72 ser2_tRNA + 48 ser3_tRNA + 12 serT_tRNA + 156 serV_tRNA + 96 thr1_tRNA + 48 thr2_tRNA + 48 thr3_tRNA + 12 thrU_tRNA + 60 trpT_tRNA + 60 tyr1_tRNA + 120 val1_tRNA + 96 val2_tRNA + 84 val3_tRNA. tl_elo_b0053_12_rib2, no gene assigned.
- 427 EF-G.GTP + 35 EF-Tu.GTP.ala1-tRNA + 13 EF-Tu.GTP.ala2-tRNA + 24 EF-Tu.GTP.arg1-tRNA + EF-Tu.GTP.argW-tRNA + 27 EF-Tu.GTP.asn1-tRNA + 28 EF-Tu.GTP.asp1-tRNA + 28 EF-Tu.GTP.gln1-tRNA + 6 EF-Tu.GTP.gln2-tRNA + 22 EF-Tu.GTP.glu1-tRNA + 21 EF-Tu.GTP.gly1-tRNA + 3 EF-Tu.GTP.glyT-tRNA + 2 EF-Tu.GTP.glyU-tRNA + 8 EF-Tu.GTP.hisR-tRNA + 31 EF-Tu.GTP.ile1-tRNA + 28 EF-Tu.GTP.leu1-tRNA + 2 EF-Tu.GTP.leu2-tRNA + 4 EF-Tu.GTP.leuU-tRNA + 3 EF-Tu.GTP.leuZ-tRNA + 23 EF-Tu.GTP.lys1-tRNA + 15 EF-Tu.GTP.met1-tRNA + 10 EF-Tu.GTP.phe1-tRNA + 9 EF-Tu.GTP.pro1-tRNA + EF-Tu.GTP.pro2-tRNA + 2 EF-Tu.GTP.proL-tRNA + 2 EF-Tu.GTP.proM-tRNA + 3 EF-Tu.GTP.ser1-tRNA + 6 EF-Tu.GTP.ser2-tRNA + 4 EF-Tu.GTP.ser3-tRNA + EF-Tu.GTP.serT-tRNA + 13 EF-Tu.GTP.serV-tRNA + 8 EF-Tu.GTP.thr1-tRNA + 4 EF-Tu.GTP.thr2-tRNA + 4 EF-Tu.GTP.thr3-tRNA + EF-Tu.GTP.thrU-tRNA + 5 EF-Tu.GTP.trpT-tRNA + 5 EF-Tu.GTP.tyr1-tRNA + 10 EF-Tu.GTP.val1-tRNA + 8 EF-Tu.GTP.val2-tRNA + 7 EF-Tu.GTP.val3-tRNA + 2135 mg2 + rib_ini_b0053_1 -> rib_70_elo1_b0053_1_cplx. tl_elo_b0053_1_rib1, no gene assigned.
- 426 H2O + rib_70_elo1_b0053_1_cplx -> 426 EF-G.GDP + 426 EF-Tu.GDP + 35 ala1_tRNA + 13 ala2_tRNA + 24 arg1_tRNA + argW_tRNA + 26 asn1_tRNA + 28 asp1_tRNA + fmet_tRNA + 28 gln1_tRNA + 6 gln2_tRNA + 22 glu1_tRNA + 21 gly1_tRNA + 3 glyT_tRNA + 2 glyU_tRNA + 852 H+ + 8 hisR_tRNA + 31 ile1_tRNA + 28 leu1_tRNA + 2 leu2_tRNA + 4 leuU_tRNA + 3 leuZ_tRNA + 23 lys1_tRNA + 15 met1_tRNA + 2135 mg2 + 10 phe1_tRNA + 852 Phosphate + 9 pro1_tRNA + pro2_tRNA + 2 proL_tRNA + 2 proM_tRNA + rib_70_elo2_b0053_1_cplx + 3 ser1_tRNA + 6 ser2_tRNA + 4 ser3_tRNA + serT_tRNA + 13 serV_tRNA + 8 thr1_tRNA + 4 thr2_tRNA + 4 thr3_tRNA + thrU_tRNA + 5 trpT_tRNA + 5 tyr1_tRNA + 10 val1_tRNA + 8 val2_tRNA + 7 val3_tRNA. tl_elo_b0053_1_rib2, no gene assigned.
- 10675 EF-G.GTP + 875 EF-Tu.GTP.ala1-tRNA + 325 EF-Tu.GTP.ala2-tRNA + 600 EF-Tu.GTP.arg1-tRNA + 25 EF-Tu.GTP.argW-tRNA + 675 EF-Tu.GTP.asn1-tRNA + 700 EF-Tu.GTP.asp1-tRNA + 700 EF-Tu.GTP.gln1-tRNA + 150 EF-Tu.GTP.gln2-tRNA + 550 EF-Tu.GTP.glu1-tRNA + 525 EF-Tu.GTP.gly1-tRNA + 75 EF-Tu.GTP.glyT-tRNA + 50 EF-Tu.GTP.glyU-tRNA + 200 EF-Tu.GTP.hisR-tRNA + 775 EF-Tu.GTP.ile1-tRNA + 700 EF-Tu.GTP.leu1-tRNA + 50 EF-Tu.GTP.leu2-tRNA + 100 EF-Tu.GTP.leuU-tRNA + 75 EF-Tu.GTP.leuZ-tRNA + 575 EF-Tu.GTP.lys1-tRNA + 375 EF-Tu.GTP.met1-tRNA + 250 EF-Tu.GTP.phe1-tRNA + 225 EF-Tu.GTP.pro1-tRNA + 25 EF-Tu.GTP.pro2-tRNA + 50 EF-Tu.GTP.proL-tRNA + 50 EF-Tu.GTP.proM-tRNA + 75 EF-Tu.GTP.ser1-tRNA + 150 EF-Tu.GTP.ser2-tRNA + 100 EF-Tu.GTP.ser3-tRNA + 25 EF-Tu.GTP.serT-tRNA + 325 EF-Tu.GTP.serV-tRNA + 200 EF-Tu.GTP.thr1-tRNA + 100 EF-Tu.GTP.thr2-tRNA + 100 EF-Tu.GTP.thr3-tRNA + 25 EF-Tu.GTP.thrU-tRNA + 125 EF-Tu.GTP.trpT-tRNA + 125 EF-Tu.GTP.tyr1-tRNA + 250 EF-Tu.GTP.val1-tRNA + 200 EF-Tu.GTP.val2-tRNA + 175 EF-Tu.GTP.val3-tRNA + 53375 mg2 + rib_ini_b0053_25 -> rib_70_elo1_b0053_25_cplx. tl_elo_b0053_25_rib1, no gene assigned.
- 10650 H2O + rib_70_elo1_b0053_25_cplx -> 10650 EF-G.GDP + 10650 EF-Tu.GDP + 875 ala1_tRNA + 325 ala2_tRNA + 600 arg1_tRNA + 25 argW_tRNA + 650 asn1_tRNA + 700 asp1_tRNA + 25 fmet_tRNA + 700 gln1_tRNA + 150 gln2_tRNA + 550 glu1_tRNA + 525 gly1_tRNA + 75 glyT_tRNA + 50 glyU_tRNA + 21300 H+ + 200 hisR_tRNA + 775 ile1_tRNA + 700 leu1_tRNA + 50 leu2_tRNA + 100 leuU_tRNA + 75 leuZ_tRNA + 575 lys1_tRNA + 375 met1_tRNA + 53375 mg2 + 250 phe1_tRNA + 21300 Phosphate + 225 pro1_tRNA + 25 pro2_tRNA + 50 proL_tRNA + 50 proM_tRNA + rib_70_elo2_b0053_25_cplx + 75 ser1_tRNA + 150 ser2_tRNA + 100 ser3_tRNA + 25 serT_tRNA + 325 serV_tRNA + 200 thr1_tRNA + 100 thr2_tRNA + 100 thr3_tRNA + 25 thrU_tRNA + 125 trpT_tRNA + 125 tyr1_tRNA + 250 val1_tRNA + 200 val2_tRNA + 175 val3_tRNA. tl_elo_b0053_25_rib2, no gene assigned.
- 783 EF-G.GTP + 31 EF-Tu.GTP.ala1-tRNA + 18 EF-Tu.GTP.ala2-tRNA + 39 EF-Tu.GTP.arg1-tRNA + 2 EF-Tu.GTP.argU-tRNA + 4 EF-Tu.GTP.argX-tRNA + 54 EF-Tu.GTP.asn1-tRNA + 64 EF-Tu.GTP.asp1-tRNA + 4 EF-Tu.GTP.cysT-tRNA + 26 EF-Tu.GTP.gln1-tRNA + 18 EF-Tu.GTP.gln2-tRNA + 35 EF-Tu.GTP.glu1-tRNA + 46 EF-Tu.GTP.gly1-tRNA + 3 EF-Tu.GTP.glyT-tRNA + 5 EF-Tu.GTP.glyU-tRNA + 12 EF-Tu.GTP.hisR-tRNA + 32 EF-Tu.GTP.ile1-tRNA + 2 EF-Tu.GTP.ile2-tRNA + 29 EF-Tu.GTP.leu1-tRNA + 10 EF-Tu.GTP.leu2-tRNA + 11 EF-Tu.GTP.leuU-tRNA + 4 EF-Tu.GTP.leuZ-tRNA + 27 EF-Tu.GTP.lys1-tRNA + 17 EF-Tu.GTP.met1-tRNA + 24 EF-Tu.GTP.phe1-tRNA + 21 EF-Tu.GTP.pro1-tRNA + 5 EF-Tu.GTP.pro2-tRNA + 3 EF-Tu.GTP.proL-tRNA + 5 EF-Tu.GTP.proM-tRNA + 14 EF-Tu.GTP.ser1-tRNA + 9 EF-Tu.GTP.ser2-tRNA + 4 EF-Tu.GTP.ser3-tRNA + 5 EF-Tu.GTP.serT-tRNA + 24 EF-Tu.GTP.serV-tRNA + 28 EF-Tu.GTP.thr1-tRNA + 9 EF-Tu.GTP.thr2-tRNA + 10 EF-Tu.GTP.thr3-tRNA + 3 EF-Tu.GTP.thrU-tRNA + 18 EF-Tu.GTP.trpT-tRNA + 58 EF-Tu.GTP.tyr1-tRNA + 26 EF-Tu.GTP.val1-tRNA + 10 EF-Tu.GTP.val2-tRNA + 14 EF-Tu.GTP.val3-tRNA + 3915 mg2 + rib_ini_b0054_1 -> rib_70_elo1_b0054_1_cplx. tl_elo_b0054_1_rib1, no gene assigned.
- 782 H2O + rib_70_elo1_b0054_1_cplx -> 782 EF-G.GDP + 782 EF-Tu.GDP + 31 ala1_tRNA + 18 ala2_tRNA + 39 arg1_tRNA + 2 argU_tRNA + 4 argX_tRNA + 54 asn1_tRNA + 64 asp1_tRNA + 4 cysT_tRNA + fmet_tRNA + 26 gln1_tRNA + 18 gln2_tRNA + 35 glu1_tRNA + 46 gly1_tRNA + 3 glyT_tRNA + 5 glyU_tRNA + 1564 H+ + 12 hisR_tRNA + 32 ile1_tRNA + 2 ile2_tRNA + 29 leu1_tRNA + 9 leu2_tRNA + 11 leuU_tRNA + 4 leuZ_tRNA + 27 lys1_tRNA + 17 met1_tRNA + 3915 mg2 + 24 phe1_tRNA + 1564 Phosphate + 21 pro1_tRNA + 5 pro2_tRNA + 3 proL_tRNA + 5 proM_tRNA + rib_70_elo2_b0054_1_cplx + 14 ser1_tRNA + 9 ser2_tRNA + 4 ser3_tRNA + 5 serT_tRNA + 24 serV_tRNA + 28 thr1_tRNA + 9 thr2_tRNA + 10 thr3_tRNA + 3 thrU_tRNA + 18 trpT_tRNA + 58 tyr1_tRNA + 26 val1_tRNA + 10 val2_tRNA + 14 val3_tRNA. tl_elo_b0054_1_rib2, no gene assigned.
- 18009 EF-G.GTP + 713 EF-Tu.GTP.ala1-tRNA + 414 EF-Tu.GTP.ala2-tRNA + 897 EF-Tu.GTP.arg1-tRNA + 46 EF-Tu.GTP.argU-tRNA + 92 EF-Tu.GTP.argX-tRNA + 1242 EF-Tu.GTP.asn1-tRNA + 1472 EF-Tu.GTP.asp1-tRNA + 92 EF-Tu.GTP.cysT-tRNA + 598 EF-Tu.GTP.gln1-tRNA + 414 EF-Tu.GTP.gln2-tRNA + 805 EF-Tu.GTP.glu1-tRNA + 1058 EF-Tu.GTP.gly1-tRNA + 69 EF-Tu.GTP.glyT-tRNA + 115 EF-Tu.GTP.glyU-tRNA + 276 EF-Tu.GTP.hisR-tRNA + 736 EF-Tu.GTP.ile1-tRNA + 46 EF-Tu.GTP.ile2-tRNA + 667 EF-Tu.GTP.leu1-tRNA + 230 EF-Tu.GTP.leu2-tRNA + 253 EF-Tu.GTP.leuU-tRNA + 92 EF-Tu.GTP.leuZ-tRNA + 621 EF-Tu.GTP.lys1-tRNA + 391 EF-Tu.GTP.met1-tRNA + 552 EF-Tu.GTP.phe1-tRNA + 483 EF-Tu.GTP.pro1-tRNA + 115 EF-Tu.GTP.pro2-tRNA + 69 EF-Tu.GTP.proL-tRNA + 115 EF-Tu.GTP.proM-tRNA + 322 EF-Tu.GTP.ser1-tRNA + 207 EF-Tu.GTP.ser2-tRNA + 92 EF-Tu.GTP.ser3-tRNA + 115 EF-Tu.GTP.serT-tRNA + 552 EF-Tu.GTP.serV-tRNA + 644 EF-Tu.GTP.thr1-tRNA + 207 EF-Tu.GTP.thr2-tRNA + 230 EF-Tu.GTP.thr3-tRNA + 69 EF-Tu.GTP.thrU-tRNA + 414 EF-Tu.GTP.trpT-tRNA + 1334 EF-Tu.GTP.tyr1-tRNA + 598 EF-Tu.GTP.val1-tRNA + 230 EF-Tu.GTP.val2-tRNA + 322 EF-Tu.GTP.val3-tRNA + 90045 mg2 + rib_ini_b0054_23 -> rib_70_elo1_b0054_23_cplx. tl_elo_b0054_23_rib1, no gene assigned.
- 17986 H2O + rib_70_elo1_b0054_23_cplx -> 17986 EF-G.GDP + 17986 EF-Tu.GDP + 713 ala1_tRNA + 414 ala2_tRNA + 897 arg1_tRNA + 46 argU_tRNA + 92 argX_tRNA + 1242 asn1_tRNA + 1472 asp1_tRNA + 92 cysT_tRNA + 23 fmet_tRNA + 598 gln1_tRNA + 414 gln2_tRNA + 805 glu1_tRNA + 1058 gly1_tRNA + 69 glyT_tRNA + 115 glyU_tRNA + 35972 H+ + 276 hisR_tRNA + 736 ile1_tRNA + 46 ile2_tRNA + 667 leu1_tRNA + 207 leu2_tRNA + 253 leuU_tRNA + 92 leuZ_tRNA + 621 lys1_tRNA + 391 met1_tRNA + 90045 mg2 + 552 phe1_tRNA + 35972 Phosphate + 483 pro1_tRNA + 115 pro2_tRNA + 69 proL_tRNA + 115 proM_tRNA + rib_70_elo2_b0054_23_cplx + 322 ser1_tRNA + 207 ser2_tRNA + 92 ser3_tRNA + 115 serT_tRNA + 552 serV_tRNA + 644 thr1_tRNA + 207 thr2_tRNA + 230 thr3_tRNA + 69 thrU_tRNA + 414 trpT_tRNA + 1334 tyr1_tRNA + 598 val1_tRNA + 230 val2_tRNA + 322 val3_tRNA. tl_elo_b0054_23_rib2, no gene assigned.
- 36018 EF-G.GTP + 1426 EF-Tu.GTP.ala1-tRNA + 828 EF-Tu.GTP.ala2-tRNA + 1794 EF-Tu.GTP.arg1-tRNA + 92 EF-Tu.GTP.argU-tRNA + 184 EF-Tu.GTP.argX-tRNA + 2484 EF-Tu.GTP.asn1-tRNA + 2944 EF-Tu.GTP.asp1-tRNA + 184 EF-Tu.GTP.cysT-tRNA + 1196 EF-Tu.GTP.gln1-tRNA + 828 EF-Tu.GTP.gln2-tRNA + 1610 EF-Tu.GTP.glu1-tRNA + 2116 EF-Tu.GTP.gly1-tRNA + 138 EF-Tu.GTP.glyT-tRNA + 230 EF-Tu.GTP.glyU-tRNA + 552 EF-Tu.GTP.hisR-tRNA + 1472 EF-Tu.GTP.ile1-tRNA + 92 EF-Tu.GTP.ile2-tRNA + 1334 EF-Tu.GTP.leu1-tRNA + 460 EF-Tu.GTP.leu2-tRNA + 506 EF-Tu.GTP.leuU-tRNA + 184 EF-Tu.GTP.leuZ-tRNA + 1242 EF-Tu.GTP.lys1-tRNA + 782 EF-Tu.GTP.met1-tRNA + 1104 EF-Tu.GTP.phe1-tRNA + 966 EF-Tu.GTP.pro1-tRNA + 230 EF-Tu.GTP.pro2-tRNA + 138 EF-Tu.GTP.proL-tRNA + 230 EF-Tu.GTP.proM-tRNA + 644 EF-Tu.GTP.ser1-tRNA + 414 EF-Tu.GTP.ser2-tRNA + 184 EF-Tu.GTP.ser3-tRNA + 230 EF-Tu.GTP.serT-tRNA + 1104 EF-Tu.GTP.serV-tRNA + 1288 EF-Tu.GTP.thr1-tRNA + 414 EF-Tu.GTP.thr2-tRNA + 460 EF-Tu.GTP.thr3-tRNA + 138 EF-Tu.GTP.thrU-tRNA + 828 EF-Tu.GTP.trpT-tRNA + 2668 EF-Tu.GTP.tyr1-tRNA + 1196 EF-Tu.GTP.val1-tRNA + 460 EF-Tu.GTP.val2-tRNA + 644 EF-Tu.GTP.val3-tRNA + 180090 mg2 + rib_ini_b0054_46 -> rib_70_elo1_b0054_46_cplx. tl_elo_b0054_46_rib1, no gene assigned.
- 35972 H2O + rib_70_elo1_b0054_46_cplx -> 35972 EF-G.GDP + 35972 EF-Tu.GDP + 1426 ala1_tRNA + 828 ala2_tRNA + 1794 arg1_tRNA + 92 argU_tRNA + 184 argX_tRNA + 2484 asn1_tRNA + 2944 asp1_tRNA + 184 cysT_tRNA + 46 fmet_tRNA + 1196 gln1_tRNA + 828 gln2_tRNA + 1610 glu1_tRNA + 2116 gly1_tRNA + 138 glyT_tRNA + 230 glyU_tRNA + 71944 H+ + 552 hisR_tRNA + 1472 ile1_tRNA + 92 ile2_tRNA + 1334 leu1_tRNA + 414 leu2_tRNA + 506 leuU_tRNA + 184 leuZ_tRNA + 1242 lys1_tRNA + 782 met1_tRNA + 180090 mg2 + 1104 phe1_tRNA + 71944 Phosphate + 966 pro1_tRNA + 230 pro2_tRNA + 138 proL_tRNA + 230 proM_tRNA + rib_70_elo2_b0054_46_cplx + 644 ser1_tRNA + 414 ser2_tRNA + 184 ser3_tRNA + 230 serT_tRNA + 1104 serV_tRNA + 1288 thr1_tRNA + 414 thr2_tRNA + 460 thr3_tRNA + 138 thrU_tRNA + 828 trpT_tRNA + 2668 tyr1_tRNA + 1196 val1_tRNA + 460 val2_tRNA + 644 val3_tRNA. tl_elo_b0054_46_rib2, no gene assigned.
- 2616 EF-G.GTP + 216 EF-Tu.GTP.ala1-tRNA + 24 EF-Tu.GTP.ala2-tRNA + 156 EF-Tu.GTP.arg1-tRNA + 24 EF-Tu.GTP.argU-tRNA + 12 EF-Tu.GTP.argX-tRNA + 72 EF-Tu.GTP.asn1-tRNA + 120 EF-Tu.GTP.asp1-tRNA + 24 EF-Tu.GTP.cysT-tRNA + 96 EF-Tu.GTP.gln1-tRNA + 12 EF-Tu.GTP.gln2-tRNA + 192 EF-Tu.GTP.glu1-tRNA + 96 EF-Tu.GTP.gly1-tRNA + 36 EF-Tu.GTP.glyU-tRNA + 108 EF-Tu.GTP.hisR-tRNA + 96 EF-Tu.GTP.ile1-tRNA + 108 EF-Tu.GTP.leu1-tRNA + 84 EF-Tu.GTP.leu2-tRNA + 12 EF-Tu.GTP.leuU-tRNA + 12 EF-Tu.GTP.leuW-tRNA + 24 EF-Tu.GTP.leuZ-tRNA + 132 EF-Tu.GTP.lys1-tRNA + 96 EF-Tu.GTP.met1-tRNA + 48 EF-Tu.GTP.phe1-tRNA + 120 EF-Tu.GTP.pro1-tRNA + 12 EF-Tu.GTP.pro2-tRNA + 24 EF-Tu.GTP.proL-tRNA + 72 EF-Tu.GTP.proM-tRNA + 12 EF-Tu.GTP.ser1-tRNA + 24 EF-Tu.GTP.ser3-tRNA + 24 EF-Tu.GTP.serT-tRNA + 48 EF-Tu.GTP.serV-tRNA + 48 EF-Tu.GTP.thr1-tRNA + 72 EF-Tu.GTP.thr3-tRNA + 36 EF-Tu.GTP.trpT-tRNA + 108 EF-Tu.GTP.tyr1-tRNA + 168 EF-Tu.GTP.val1-tRNA + 36 EF-Tu.GTP.val2-tRNA + 12 EF-Tu.GTP.val3-tRNA + 13080 mg2 + rib_ini_b0058_12 -> rib_70_elo1_b0058_12_cplx. tl_elo_b0058_12_rib1, no gene assigned.
- 2604 H2O + rib_70_elo1_b0058_12_cplx -> 2604 EF-G.GDP + 2604 EF-Tu.GDP + 216 ala1_tRNA + 24 ala2_tRNA + 156 arg1_tRNA + 24 argU_tRNA + 12 argX_tRNA + 72 asn1_tRNA + 120 asp1_tRNA + 24 cysT_tRNA + 12 fmet_tRNA + 96 gln1_tRNA + 12 gln2_tRNA + 192 glu1_tRNA + 96 gly1_tRNA + 36 glyU_tRNA + 5208 H+ + 108 hisR_tRNA + 96 ile1_tRNA + 108 leu1_tRNA + 84 leu2_tRNA + 12 leuU_tRNA + 12 leuW_tRNA + 24 leuZ_tRNA + 132 lys1_tRNA + 96 met1_tRNA + 13080 mg2 + 36 phe1_tRNA + 5208 Phosphate + 120 pro1_tRNA + 12 pro2_tRNA + 24 proL_tRNA + 72 proM_tRNA + rib_70_elo2_b0058_12_cplx + 12 ser1_tRNA + 24 ser3_tRNA + 24 serT_tRNA + 48 serV_tRNA + 48 thr1_tRNA + 72 thr3_tRNA + 36 trpT_tRNA + 108 tyr1_tRNA + 168 val1_tRNA + 36 val2_tRNA + 12 val3_tRNA. tl_elo_b0058_12_rib2, no gene assigned.
- 218 EF-G.GTP + 18 EF-Tu.GTP.ala1-tRNA + 2 EF-Tu.GTP.ala2-tRNA + 13 EF-Tu.GTP.arg1-tRNA + 2 EF-Tu.GTP.argU-tRNA + EF-Tu.GTP.argX-tRNA + 6 EF-Tu.GTP.asn1-tRNA + 10 EF-Tu.GTP.asp1-tRNA + 2 EF-Tu.GTP.cysT-tRNA + 8 EF-Tu.GTP.gln1-tRNA + EF-Tu.GTP.gln2-tRNA + 16 EF-Tu.GTP.glu1-tRNA + 8 EF-Tu.GTP.gly1-tRNA + 3 EF-Tu.GTP.glyU-tRNA + 9 EF-Tu.GTP.hisR-tRNA + 8 EF-Tu.GTP.ile1-tRNA + 9 EF-Tu.GTP.leu1-tRNA + 7 EF-Tu.GTP.leu2-tRNA + EF-Tu.GTP.leuU-tRNA + EF-Tu.GTP.leuW-tRNA + 2 EF-Tu.GTP.leuZ-tRNA + 11 EF-Tu.GTP.lys1-tRNA + 8 EF-Tu.GTP.met1-tRNA + 4 EF-Tu.GTP.phe1-tRNA + 10 EF-Tu.GTP.pro1-tRNA + EF-Tu.GTP.pro2-tRNA + 2 EF-Tu.GTP.proL-tRNA + 6 EF-Tu.GTP.proM-tRNA + EF-Tu.GTP.ser1-tRNA + 2 EF-Tu.GTP.ser3-tRNA + 2 EF-Tu.GTP.serT-tRNA + 4 EF-Tu.GTP.serV-tRNA + 4 EF-Tu.GTP.thr1-tRNA + 6 EF-Tu.GTP.thr3-tRNA + 3 EF-Tu.GTP.trpT-tRNA + 9 EF-Tu.GTP.tyr1-tRNA + 14 EF-Tu.GTP.val1-tRNA + 3 EF-Tu.GTP.val2-tRNA + EF-Tu.GTP.val3-tRNA + 1090 mg2 + rib_ini_b0058_1 -> rib_70_elo1_b0058_1_cplx. tl_elo_b0058_1_rib1, no gene assigned.
- 217 H2O + rib_70_elo1_b0058_1_cplx -> 217 EF-G.GDP + 217 EF-Tu.GDP + 18 ala1_tRNA + 2 ala2_tRNA + 13 arg1_tRNA + 2 argU_tRNA + argX_tRNA + 6 asn1_tRNA + 10 asp1_tRNA + 2 cysT_tRNA + fmet_tRNA + 8 gln1_tRNA + gln2_tRNA + 16 glu1_tRNA + 8 gly1_tRNA + 3 glyU_tRNA + 434 H+ + 9 hisR_tRNA + 8 ile1_tRNA + 9 leu1_tRNA + 7 leu2_tRNA + leuU_tRNA + leuW_tRNA + 2 leuZ_tRNA + 11 lys1_tRNA + 8 met1_tRNA + 1090 mg2 + 3 phe1_tRNA + 434 Phosphate + 10 pro1_tRNA + pro2_tRNA + 2 proL_tRNA + 6 proM_tRNA + rib_70_elo2_b0058_1_cplx + ser1_tRNA + 2 ser3_tRNA + 2 serT_tRNA + 4 serV_tRNA + 4 thr1_tRNA + 6 thr3_tRNA + 3 trpT_tRNA + 9 tyr1_tRNA + 14 val1_tRNA + 3 val2_tRNA + val3_tRNA. tl_elo_b0058_1_rib2, no gene assigned.
- 1308 EF-G.GTP + 108 EF-Tu.GTP.ala1-tRNA + 12 EF-Tu.GTP.ala2-tRNA + 78 EF-Tu.GTP.arg1-tRNA + 12 EF-Tu.GTP.argU-tRNA + 6 EF-Tu.GTP.argX-tRNA + 36 EF-Tu.GTP.asn1-tRNA + 60 EF-Tu.GTP.asp1-tRNA + 12 EF-Tu.GTP.cysT-tRNA + 48 EF-Tu.GTP.gln1-tRNA + 6 EF-Tu.GTP.gln2-tRNA + 96 EF-Tu.GTP.glu1-tRNA + 48 EF-Tu.GTP.gly1-tRNA + 18 EF-Tu.GTP.glyU-tRNA + 54 EF-Tu.GTP.hisR-tRNA + 48 EF-Tu.GTP.ile1-tRNA + 54 EF-Tu.GTP.leu1-tRNA + 42 EF-Tu.GTP.leu2-tRNA + 6 EF-Tu.GTP.leuU-tRNA + 6 EF-Tu.GTP.leuW-tRNA + 12 EF-Tu.GTP.leuZ-tRNA + 66 EF-Tu.GTP.lys1-tRNA + 48 EF-Tu.GTP.met1-tRNA + 24 EF-Tu.GTP.phe1-tRNA + 60 EF-Tu.GTP.pro1-tRNA + 6 EF-Tu.GTP.pro2-tRNA + 12 EF-Tu.GTP.proL-tRNA + 36 EF-Tu.GTP.proM-tRNA + 6 EF-Tu.GTP.ser1-tRNA + 12 EF-Tu.GTP.ser3-tRNA + 12 EF-Tu.GTP.serT-tRNA + 24 EF-Tu.GTP.serV-tRNA + 24 EF-Tu.GTP.thr1-tRNA + 36 EF-Tu.GTP.thr3-tRNA + 18 EF-Tu.GTP.trpT-tRNA + 54 EF-Tu.GTP.tyr1-tRNA + 84 EF-Tu.GTP.val1-tRNA + 18 EF-Tu.GTP.val2-tRNA + 6 EF-Tu.GTP.val3-tRNA + 6540 mg2 + rib_ini_b0058_6 -> rib_70_elo1_b0058_6_cplx. tl_elo_b0058_6_rib1, no gene assigned.
- 1302 H2O + rib_70_elo1_b0058_6_cplx -> 1302 EF-G.GDP + 1302 EF-Tu.GDP + 108 ala1_tRNA + 12 ala2_tRNA + 78 arg1_tRNA + 12 argU_tRNA + 6 argX_tRNA + 36 asn1_tRNA + 60 asp1_tRNA + 12 cysT_tRNA + 6 fmet_tRNA + 48 gln1_tRNA + 6 gln2_tRNA + 96 glu1_tRNA + 48 gly1_tRNA + 18 glyU_tRNA + 2604 H+ + 54 hisR_tRNA + 48 ile1_tRNA + 54 leu1_tRNA + 42 leu2_tRNA + 6 leuU_tRNA + 6 leuW_tRNA + 12 leuZ_tRNA + 66 lys1_tRNA + 48 met1_tRNA + 6540 mg2 + 18 phe1_tRNA + 2604 Phosphate + 60 pro1_tRNA + 6 pro2_tRNA + 12 proL_tRNA + 36 proM_tRNA + rib_70_elo2_b0058_6_cplx + 6 ser1_tRNA + 12 ser3_tRNA + 12 serT_tRNA + 24 serV_tRNA + 24 thr1_tRNA + 36 thr3_tRNA + 18 trpT_tRNA + 54 tyr1_tRNA + 84 val1_tRNA + 18 val2_tRNA + 6 val3_tRNA. tl_elo_b0058_6_rib2, no gene assigned.
- 967 EF-G.GTP + 56 EF-Tu.GTP.ala1-tRNA + 29 EF-Tu.GTP.ala2-tRNA + 74 EF-Tu.GTP.arg1-tRNA + 40 EF-Tu.GTP.asn1-tRNA + 67 EF-Tu.GTP.asp1-tRNA + 6 EF-Tu.GTP.cysT-tRNA + 49 EF-Tu.GTP.gln1-tRNA + 8 EF-Tu.GTP.gln2-tRNA + 82 EF-Tu.GTP.glu1-tRNA + 45 EF-Tu.GTP.gly1-tRNA + 5 EF-Tu.GTP.glyT-tRNA + 4 EF-Tu.GTP.glyU-tRNA + 29 EF-Tu.GTP.hisR-tRNA + 50 EF-Tu.GTP.ile1-tRNA + 88 EF-Tu.GTP.leu1-tRNA + 8 EF-Tu.GTP.leu2-tRNA + 13 EF-Tu.GTP.leuU-tRNA + 4 EF-Tu.GTP.leuW-tRNA + 4 EF-Tu.GTP.leuZ-tRNA + 26 EF-Tu.GTP.lys1-tRNA + 23 EF-Tu.GTP.met1-tRNA + 37 EF-Tu.GTP.phe1-tRNA + 27 EF-Tu.GTP.pro1-tRNA + 4 EF-Tu.GTP.pro2-tRNA + EF-Tu.GTP.proL-tRNA + 4 EF-Tu.GTP.proM-tRNA + 6 EF-Tu.GTP.ser1-tRNA + 8 EF-Tu.GTP.ser2-tRNA + 5 EF-Tu.GTP.ser3-tRNA + 3 EF-Tu.GTP.serT-tRNA + 28 EF-Tu.GTP.serV-tRNA + 28 EF-Tu.GTP.thr1-tRNA + 7 EF-Tu.GTP.thr2-tRNA + 8 EF-Tu.GTP.thr3-tRNA + 2 EF-Tu.GTP.thrU-tRNA + 12 EF-Tu.GTP.trpT-tRNA + 19 EF-Tu.GTP.tyr1-tRNA + 37 EF-Tu.GTP.val1-tRNA + 7 EF-Tu.GTP.val2-tRNA + 14 EF-Tu.GTP.val3-tRNA + 4835 mg2 + rib_ini_b0059_1 -> rib_70_elo1_b0059_1_cplx. tl_elo_b0059_1_rib1, no gene assigned.
- 966 H2O + rib_70_elo1_b0059_1_cplx -> 966 EF-G.GDP + 966 EF-Tu.GDP + 56 ala1_tRNA + 29 ala2_tRNA + 74 arg1_tRNA + 40 asn1_tRNA + 67 asp1_tRNA + 6 cysT_tRNA + fmet_tRNA + 48 gln1_tRNA + 8 gln2_tRNA + 82 glu1_tRNA + 45 gly1_tRNA + 5 glyT_tRNA + 4 glyU_tRNA + 1932 H+ + 29 hisR_tRNA + 50 ile1_tRNA + 88 leu1_tRNA + 8 leu2_tRNA + 13 leuU_tRNA + 4 leuW_tRNA + 4 leuZ_tRNA + 26 lys1_tRNA + 23 met1_tRNA + 4835 mg2 + 37 phe1_tRNA + 1932 Phosphate + 27 pro1_tRNA + 4 pro2_tRNA + proL_tRNA + 4 proM_tRNA + rib_70_elo2_b0059_1_cplx + 6 ser1_tRNA + 8 ser2_tRNA + 5 ser3_tRNA + 3 serT_tRNA + 28 serV_tRNA + 28 thr1_tRNA + 7 thr2_tRNA + 8 thr3_tRNA + 2 thrU_tRNA + 12 trpT_tRNA + 19 tyr1_tRNA + 37 val1_tRNA + 7 val2_tRNA + 14 val3_tRNA. tl_elo_b0059_1_rib2, no gene assigned.
- 27076 EF-G.GTP + 1568 EF-Tu.GTP.ala1-tRNA + 812 EF-Tu.GTP.ala2-tRNA + 2072 EF-Tu.GTP.arg1-tRNA + 1120 EF-Tu.GTP.asn1-tRNA + 1876 EF-Tu.GTP.asp1-tRNA + 168 EF-Tu.GTP.cysT-tRNA + 1372 EF-Tu.GTP.gln1-tRNA + 224 EF-Tu.GTP.gln2-tRNA + 2296 EF-Tu.GTP.glu1-tRNA + 1260 EF-Tu.GTP.gly1-tRNA + 140 EF-Tu.GTP.glyT-tRNA + 112 EF-Tu.GTP.glyU-tRNA + 812 EF-Tu.GTP.hisR-tRNA + 1400 EF-Tu.GTP.ile1-tRNA + 2464 EF-Tu.GTP.leu1-tRNA + 224 EF-Tu.GTP.leu2-tRNA + 364 EF-Tu.GTP.leuU-tRNA + 112 EF-Tu.GTP.leuW-tRNA + 112 EF-Tu.GTP.leuZ-tRNA + 728 EF-Tu.GTP.lys1-tRNA + 644 EF-Tu.GTP.met1-tRNA + 1036 EF-Tu.GTP.phe1-tRNA + 756 EF-Tu.GTP.pro1-tRNA + 112 EF-Tu.GTP.pro2-tRNA + 28 EF-Tu.GTP.proL-tRNA + 112 EF-Tu.GTP.proM-tRNA + 168 EF-Tu.GTP.ser1-tRNA + 224 EF-Tu.GTP.ser2-tRNA + 140 EF-Tu.GTP.ser3-tRNA + 84 EF-Tu.GTP.serT-tRNA + 784 EF-Tu.GTP.serV-tRNA + 784 EF-Tu.GTP.thr1-tRNA + 196 EF-Tu.GTP.thr2-tRNA + 224 EF-Tu.GTP.thr3-tRNA + 56 EF-Tu.GTP.thrU-tRNA + 336 EF-Tu.GTP.trpT-tRNA + 532 EF-Tu.GTP.tyr1-tRNA + 1036 EF-Tu.GTP.val1-tRNA + 196 EF-Tu.GTP.val2-tRNA + 392 EF-Tu.GTP.val3-tRNA + 135380 mg2 + rib_ini_b0059_28 -> rib_70_elo1_b0059_28_cplx. tl_elo_b0059_28_rib1, no gene assigned.
- 27048 H2O + rib_70_elo1_b0059_28_cplx -> 27048 EF-G.GDP + 27048 EF-Tu.GDP + 1568 ala1_tRNA + 812 ala2_tRNA + 2072 arg1_tRNA + 1120 asn1_tRNA + 1876 asp1_tRNA + 168 cysT_tRNA + 28 fmet_tRNA + 1344 gln1_tRNA + 224 gln2_tRNA + 2296 glu1_tRNA + 1260 gly1_tRNA + 140 glyT_tRNA + 112 glyU_tRNA + 54096 H+ + 812 hisR_tRNA + 1400 ile1_tRNA + 2464 leu1_tRNA + 224 leu2_tRNA + 364 leuU_tRNA + 112 leuW_tRNA + 112 leuZ_tRNA + 728 lys1_tRNA + 644 met1_tRNA + 135380 mg2 + 1036 phe1_tRNA + 54096 Phosphate + 756 pro1_tRNA + 112 pro2_tRNA + 28 proL_tRNA + 112 proM_tRNA + rib_70_elo2_b0059_28_cplx + 168 ser1_tRNA + 224 ser2_tRNA + 140 ser3_tRNA + 84 serT_tRNA + 784 serV_tRNA + 784 thr1_tRNA + 196 thr2_tRNA + 224 thr3_tRNA + 56 thrU_tRNA + 336 trpT_tRNA + 532 tyr1_tRNA + 1036 val1_tRNA + 196 val2_tRNA + 392 val3_tRNA. tl_elo_b0059_28_rib2, no gene assigned.
- 54152 EF-G.GTP + 3136 EF-Tu.GTP.ala1-tRNA + 1624 EF-Tu.GTP.ala2-tRNA + 4144 EF-Tu.GTP.arg1-tRNA + 2240 EF-Tu.GTP.asn1-tRNA + 3752 EF-Tu.GTP.asp1-tRNA + 336 EF-Tu.GTP.cysT-tRNA + 2744 EF-Tu.GTP.gln1-tRNA + 448 EF-Tu.GTP.gln2-tRNA + 4592 EF-Tu.GTP.glu1-tRNA + 2520 EF-Tu.GTP.gly1-tRNA + 280 EF-Tu.GTP.glyT-tRNA + 224 EF-Tu.GTP.glyU-tRNA + 1624 EF-Tu.GTP.hisR-tRNA + 2800 EF-Tu.GTP.ile1-tRNA + 4928 EF-Tu.GTP.leu1-tRNA + 448 EF-Tu.GTP.leu2-tRNA + 728 EF-Tu.GTP.leuU-tRNA + 224 EF-Tu.GTP.leuW-tRNA + 224 EF-Tu.GTP.leuZ-tRNA + 1456 EF-Tu.GTP.lys1-tRNA + 1288 EF-Tu.GTP.met1-tRNA + 2072 EF-Tu.GTP.phe1-tRNA + 1512 EF-Tu.GTP.pro1-tRNA + 224 EF-Tu.GTP.pro2-tRNA + 56 EF-Tu.GTP.proL-tRNA + 224 EF-Tu.GTP.proM-tRNA + 336 EF-Tu.GTP.ser1-tRNA + 448 EF-Tu.GTP.ser2-tRNA + 280 EF-Tu.GTP.ser3-tRNA + 168 EF-Tu.GTP.serT-tRNA + 1568 EF-Tu.GTP.serV-tRNA + 1568 EF-Tu.GTP.thr1-tRNA + 392 EF-Tu.GTP.thr2-tRNA + 448 EF-Tu.GTP.thr3-tRNA + 112 EF-Tu.GTP.thrU-tRNA + 672 EF-Tu.GTP.trpT-tRNA + 1064 EF-Tu.GTP.tyr1-tRNA + 2072 EF-Tu.GTP.val1-tRNA + 392 EF-Tu.GTP.val2-tRNA + 784 EF-Tu.GTP.val3-tRNA + 270760 mg2 + rib_ini_b0059_56 -> rib_70_elo1_b0059_56_cplx. tl_elo_b0059_56_rib1, no gene assigned.
- 54096 H2O + rib_70_elo1_b0059_56_cplx -> 54096 EF-G.GDP + 54096 EF-Tu.GDP + 3136 ala1_tRNA + 1624 ala2_tRNA + 4144 arg1_tRNA + 2240 asn1_tRNA + 3752 asp1_tRNA + 336 cysT_tRNA + 56 fmet_tRNA + 2688 gln1_tRNA + 448 gln2_tRNA + 4592 glu1_tRNA + 2520 gly1_tRNA + 280 glyT_tRNA + 224 glyU_tRNA + 108192 H+ + 1624 hisR_tRNA + 2800 ile1_tRNA + 4928 leu1_tRNA + 448 leu2_tRNA + 728 leuU_tRNA + 224 leuW_tRNA + 224 leuZ_tRNA + 1456 lys1_tRNA + 1288 met1_tRNA + 270760 mg2 + 2072 phe1_tRNA + 108192 Phosphate + 1512 pro1_tRNA + 224 pro2_tRNA + 56 proL_tRNA + 224 proM_tRNA + rib_70_elo2_b0059_56_cplx + 336 ser1_tRNA + 448 ser2_tRNA + 280 ser3_tRNA + 168 serT_tRNA + 1568 serV_tRNA + 1568 thr1_tRNA + 392 thr2_tRNA + 448 thr3_tRNA + 112 thrU_tRNA + 672 trpT_tRNA + 1064 tyr1_tRNA + 2072 val1_tRNA + 392 val2_tRNA + 784 val3_tRNA. tl_elo_b0059_56_rib2, no gene assigned.
- 2990 EF-G.GTP + 195 EF-Tu.GTP.ala1-tRNA + 78 EF-Tu.GTP.ala2-tRNA + 91 EF-Tu.GTP.arg1-tRNA + 13 EF-Tu.GTP.argX-tRNA + 91 EF-Tu.GTP.asn1-tRNA + 156 EF-Tu.GTP.asp1-tRNA + 26 EF-Tu.GTP.cysT-tRNA + 117 EF-Tu.GTP.gln1-tRNA + 26 EF-Tu.GTP.gln2-tRNA + 195 EF-Tu.GTP.glu1-tRNA + 221 EF-Tu.GTP.gly1-tRNA + 26 EF-Tu.GTP.glyU-tRNA + 143 EF-Tu.GTP.hisR-tRNA + 143 EF-Tu.GTP.ile1-tRNA + 13 EF-Tu.GTP.ile2-tRNA + 117 EF-Tu.GTP.leu1-tRNA + 39 EF-Tu.GTP.leuU-tRNA + 52 EF-Tu.GTP.leuZ-tRNA + 143 EF-Tu.GTP.lys1-tRNA + 78 EF-Tu.GTP.met1-tRNA + 78 EF-Tu.GTP.phe1-tRNA + 39 EF-Tu.GTP.pro1-tRNA + 13 EF-Tu.GTP.pro2-tRNA + 52 EF-Tu.GTP.proL-tRNA + 39 EF-Tu.GTP.proM-tRNA + 65 EF-Tu.GTP.ser1-tRNA + 26 EF-Tu.GTP.ser3-tRNA + 39 EF-Tu.GTP.serV-tRNA + 143 EF-Tu.GTP.thr1-tRNA + 13 EF-Tu.GTP.thr2-tRNA + 65 EF-Tu.GTP.thr3-tRNA + 13 EF-Tu.GTP.thrU-tRNA + 52 EF-Tu.GTP.trpT-tRNA + 117 EF-Tu.GTP.tyr1-tRNA + 104 EF-Tu.GTP.val1-tRNA + 117 EF-Tu.GTP.val2-tRNA + 52 EF-Tu.GTP.val3-tRNA + 14950 mg2 + rib_ini_b0061_13 -> rib_70_elo1_b0061_13_cplx. tl_elo_b0061_13_rib1, no gene assigned.
- 2977 H2O + rib_70_elo1_b0061_13_cplx -> 2977 EF-G.GDP + 2977 EF-Tu.GDP + 195 ala1_tRNA + 78 ala2_tRNA + 91 arg1_tRNA + 13 argX_tRNA + 91 asn1_tRNA + 156 asp1_tRNA + 26 cysT_tRNA + 13 fmet_tRNA + 104 gln1_tRNA + 26 gln2_tRNA + 195 glu1_tRNA + 221 gly1_tRNA + 26 glyU_tRNA + 5954 H+ + 143 hisR_tRNA + 143 ile1_tRNA + 13 ile2_tRNA + 117 leu1_tRNA + 39 leuU_tRNA + 52 leuZ_tRNA + 143 lys1_tRNA + 78 met1_tRNA + 14950 mg2 + 78 phe1_tRNA + 5954 Phosphate + 39 pro1_tRNA + 13 pro2_tRNA + 52 proL_tRNA + 39 proM_tRNA + rib_70_elo2_b0061_13_cplx + 65 ser1_tRNA + 26 ser3_tRNA + 39 serV_tRNA + 143 thr1_tRNA + 13 thr2_tRNA + 65 thr3_tRNA + 13 thrU_tRNA + 52 trpT_tRNA + 117 tyr1_tRNA + 104 val1_tRNA + 117 val2_tRNA + 52 val3_tRNA. tl_elo_b0061_13_rib2, no gene assigned.
- 230 EF-G.GTP + 15 EF-Tu.GTP.ala1-tRNA + 6 EF-Tu.GTP.ala2-tRNA + 7 EF-Tu.GTP.arg1-tRNA + EF-Tu.GTP.argX-tRNA + 7 EF-Tu.GTP.asn1-tRNA + 12 EF-Tu.GTP.asp1-tRNA + 2 EF-Tu.GTP.cysT-tRNA + 9 EF-Tu.GTP.gln1-tRNA + 2 EF-Tu.GTP.gln2-tRNA + 15 EF-Tu.GTP.glu1-tRNA + 17 EF-Tu.GTP.gly1-tRNA + 2 EF-Tu.GTP.glyU-tRNA + 11 EF-Tu.GTP.hisR-tRNA + 11 EF-Tu.GTP.ile1-tRNA + EF-Tu.GTP.ile2-tRNA + 9 EF-Tu.GTP.leu1-tRNA + 3 EF-Tu.GTP.leuU-tRNA + 4 EF-Tu.GTP.leuZ-tRNA + 11 EF-Tu.GTP.lys1-tRNA + 6 EF-Tu.GTP.met1-tRNA + 6 EF-Tu.GTP.phe1-tRNA + 3 EF-Tu.GTP.pro1-tRNA + EF-Tu.GTP.pro2-tRNA + 4 EF-Tu.GTP.proL-tRNA + 3 EF-Tu.GTP.proM-tRNA + 5 EF-Tu.GTP.ser1-tRNA + 2 EF-Tu.GTP.ser3-tRNA + 3 EF-Tu.GTP.serV-tRNA + 11 EF-Tu.GTP.thr1-tRNA + EF-Tu.GTP.thr2-tRNA + 5 EF-Tu.GTP.thr3-tRNA + EF-Tu.GTP.thrU-tRNA + 4 EF-Tu.GTP.trpT-tRNA + 9 EF-Tu.GTP.tyr1-tRNA + 8 EF-Tu.GTP.val1-tRNA + 9 EF-Tu.GTP.val2-tRNA + 4 EF-Tu.GTP.val3-tRNA + 1150 mg2 + rib_ini_b0061_1 -> rib_70_elo1_b0061_1_cplx. tl_elo_b0061_1_rib1, no gene assigned.
- 229 H2O + rib_70_elo1_b0061_1_cplx -> 229 EF-G.GDP + 229 EF-Tu.GDP + 15 ala1_tRNA + 6 ala2_tRNA + 7 arg1_tRNA + argX_tRNA + 7 asn1_tRNA + 12 asp1_tRNA + 2 cysT_tRNA + fmet_tRNA + 8 gln1_tRNA + 2 gln2_tRNA + 15 glu1_tRNA + 17 gly1_tRNA + 2 glyU_tRNA + 458 H+ + 11 hisR_tRNA + 11 ile1_tRNA + ile2_tRNA + 9 leu1_tRNA + 3 leuU_tRNA + 4 leuZ_tRNA + 11 lys1_tRNA + 6 met1_tRNA + 1150 mg2 + 6 phe1_tRNA + 458 Phosphate + 3 pro1_tRNA + pro2_tRNA + 4 proL_tRNA + 3 proM_tRNA + rib_70_elo2_b0061_1_cplx + 5 ser1_tRNA + 2 ser3_tRNA + 3 serV_tRNA + 11 thr1_tRNA + thr2_tRNA + 5 thr3_tRNA + thrU_tRNA + 4 trpT_tRNA + 9 tyr1_tRNA + 8 val1_tRNA + 9 val2_tRNA + 4 val3_tRNA. tl_elo_b0061_1_rib2, no gene assigned.
- 1380 EF-G.GTP + 90 EF-Tu.GTP.ala1-tRNA + 36 EF-Tu.GTP.ala2-tRNA + 42 EF-Tu.GTP.arg1-tRNA + 6 EF-Tu.GTP.argX-tRNA + 42 EF-Tu.GTP.asn1-tRNA + 72 EF-Tu.GTP.asp1-tRNA + 12 EF-Tu.GTP.cysT-tRNA + 54 EF-Tu.GTP.gln1-tRNA + 12 EF-Tu.GTP.gln2-tRNA + 90 EF-Tu.GTP.glu1-tRNA + 102 EF-Tu.GTP.gly1-tRNA + 12 EF-Tu.GTP.glyU-tRNA + 66 EF-Tu.GTP.hisR-tRNA + 66 EF-Tu.GTP.ile1-tRNA + 6 EF-Tu.GTP.ile2-tRNA + 54 EF-Tu.GTP.leu1-tRNA + 18 EF-Tu.GTP.leuU-tRNA + 24 EF-Tu.GTP.leuZ-tRNA + 66 EF-Tu.GTP.lys1-tRNA + 36 EF-Tu.GTP.met1-tRNA + 36 EF-Tu.GTP.phe1-tRNA + 18 EF-Tu.GTP.pro1-tRNA + 6 EF-Tu.GTP.pro2-tRNA + 24 EF-Tu.GTP.proL-tRNA + 18 EF-Tu.GTP.proM-tRNA + 30 EF-Tu.GTP.ser1-tRNA + 12 EF-Tu.GTP.ser3-tRNA + 18 EF-Tu.GTP.serV-tRNA + 66 EF-Tu.GTP.thr1-tRNA + 6 EF-Tu.GTP.thr2-tRNA + 30 EF-Tu.GTP.thr3-tRNA + 6 EF-Tu.GTP.thrU-tRNA + 24 EF-Tu.GTP.trpT-tRNA + 54 EF-Tu.GTP.tyr1-tRNA + 48 EF-Tu.GTP.val1-tRNA + 54 EF-Tu.GTP.val2-tRNA + 24 EF-Tu.GTP.val3-tRNA + 6900 mg2 + rib_ini_b0061_6 -> rib_70_elo1_b0061_6_cplx. tl_elo_b0061_6_rib1, no gene assigned.
- 1374 H2O + rib_70_elo1_b0061_6_cplx -> 1374 EF-G.GDP + 1374 EF-Tu.GDP + 90 ala1_tRNA + 36 ala2_tRNA + 42 arg1_tRNA + 6 argX_tRNA + 42 asn1_tRNA + 72 asp1_tRNA + 12 cysT_tRNA + 6 fmet_tRNA + 48 gln1_tRNA + 12 gln2_tRNA + 90 glu1_tRNA + 102 gly1_tRNA + 12 glyU_tRNA + 2748 H+ + 66 hisR_tRNA + 66 ile1_tRNA + 6 ile2_tRNA + 54 leu1_tRNA + 18 leuU_tRNA + 24 leuZ_tRNA + 66 lys1_tRNA + 36 met1_tRNA + 6900 mg2 + 36 phe1_tRNA + 2748 Phosphate + 18 pro1_tRNA + 6 pro2_tRNA + 24 proL_tRNA + 18 proM_tRNA + rib_70_elo2_b0061_6_cplx + 30 ser1_tRNA + 12 ser3_tRNA + 18 serV_tRNA + 66 thr1_tRNA + 6 thr2_tRNA + 30 thr3_tRNA + 6 thrU_tRNA + 24 trpT_tRNA + 54 tyr1_tRNA + 48 val1_tRNA + 54 val2_tRNA + 24 val3_tRNA. tl_elo_b0061_6_rib2, no gene assigned.
- 6986 EF-G.GTP + 420 EF-Tu.GTP.ala1-tRNA + 182 EF-Tu.GTP.ala2-tRNA + 336 EF-Tu.GTP.arg1-tRNA + 308 EF-Tu.GTP.asn1-tRNA + 462 EF-Tu.GTP.asp1-tRNA + 98 EF-Tu.GTP.cysT-tRNA + 238 EF-Tu.GTP.gln1-tRNA + 126 EF-Tu.GTP.gln2-tRNA + 336 EF-Tu.GTP.glu1-tRNA + 518 EF-Tu.GTP.gly1-tRNA + 28 EF-Tu.GTP.glyU-tRNA + 294 EF-Tu.GTP.hisR-tRNA + 336 EF-Tu.GTP.ile1-tRNA + 476 EF-Tu.GTP.leu1-tRNA + 56 EF-Tu.GTP.leu2-tRNA + 126 EF-Tu.GTP.leuU-tRNA + 14 EF-Tu.GTP.leuW-tRNA + 322 EF-Tu.GTP.lys1-tRNA + 224 EF-Tu.GTP.met1-tRNA + 322 EF-Tu.GTP.phe1-tRNA + 168 EF-Tu.GTP.pro1-tRNA + 42 EF-Tu.GTP.pro2-tRNA + 14 EF-Tu.GTP.proL-tRNA + 42 EF-Tu.GTP.proM-tRNA + 112 EF-Tu.GTP.ser1-tRNA + 14 EF-Tu.GTP.ser2-tRNA + 14 EF-Tu.GTP.ser3-tRNA + 14 EF-Tu.GTP.serT-tRNA + 84 EF-Tu.GTP.serV-tRNA + 294 EF-Tu.GTP.thr1-tRNA + 42 EF-Tu.GTP.thr2-tRNA + 84 EF-Tu.GTP.thr3-tRNA + 42 EF-Tu.GTP.thrU-tRNA + 154 EF-Tu.GTP.trpT-tRNA + 154 EF-Tu.GTP.tyr1-tRNA + 238 EF-Tu.GTP.val1-tRNA + 154 EF-Tu.GTP.val2-tRNA + 98 EF-Tu.GTP.val3-tRNA + 34930 mg2 + rib_ini_b0062_14 -> rib_70_elo1_b0062_14_cplx. tl_elo_b0062_14_rib1, no gene assigned.
- 6972 H2O + rib_70_elo1_b0062_14_cplx -> 6972 EF-G.GDP + 6972 EF-Tu.GDP + 420 ala1_tRNA + 182 ala2_tRNA + 322 arg1_tRNA + 308 asn1_tRNA + 462 asp1_tRNA + 98 cysT_tRNA + 14 fmet_tRNA + 238 gln1_tRNA + 126 gln2_tRNA + 336 glu1_tRNA + 518 gly1_tRNA + 28 glyU_tRNA + 13944 H+ + 294 hisR_tRNA + 336 ile1_tRNA + 476 leu1_tRNA + 56 leu2_tRNA + 126 leuU_tRNA + 14 leuW_tRNA + 322 lys1_tRNA + 224 met1_tRNA + 34930 mg2 + 322 phe1_tRNA + 13944 Phosphate + 168 pro1_tRNA + 42 pro2_tRNA + 14 proL_tRNA + 42 proM_tRNA + rib_70_elo2_b0062_14_cplx + 112 ser1_tRNA + 14 ser2_tRNA + 14 ser3_tRNA + 14 serT_tRNA + 84 serV_tRNA + 294 thr1_tRNA + 42 thr2_tRNA + 84 thr3_tRNA + 42 thrU_tRNA + 154 trpT_tRNA + 154 tyr1_tRNA + 238 val1_tRNA + 154 val2_tRNA + 98 val3_tRNA. tl_elo_b0062_14_rib2, no gene assigned.
- 499 EF-G.GTP + 30 EF-Tu.GTP.ala1-tRNA + 13 EF-Tu.GTP.ala2-tRNA + 24 EF-Tu.GTP.arg1-tRNA + 22 EF-Tu.GTP.asn1-tRNA + 33 EF-Tu.GTP.asp1-tRNA + 7 EF-Tu.GTP.cysT-tRNA + 17 EF-Tu.GTP.gln1-tRNA + 9 EF-Tu.GTP.gln2-tRNA + 24 EF-Tu.GTP.glu1-tRNA + 37 EF-Tu.GTP.gly1-tRNA + 2 EF-Tu.GTP.glyU-tRNA + 21 EF-Tu.GTP.hisR-tRNA + 24 EF-Tu.GTP.ile1-tRNA + 34 EF-Tu.GTP.leu1-tRNA + 4 EF-Tu.GTP.leu2-tRNA + 9 EF-Tu.GTP.leuU-tRNA + EF-Tu.GTP.leuW-tRNA + 23 EF-Tu.GTP.lys1-tRNA + 16 EF-Tu.GTP.met1-tRNA + 23 EF-Tu.GTP.phe1-tRNA + 12 EF-Tu.GTP.pro1-tRNA + 3 EF-Tu.GTP.pro2-tRNA + EF-Tu.GTP.proL-tRNA + 3 EF-Tu.GTP.proM-tRNA + 8 EF-Tu.GTP.ser1-tRNA + EF-Tu.GTP.ser2-tRNA + EF-Tu.GTP.ser3-tRNA + EF-Tu.GTP.serT-tRNA + 6 EF-Tu.GTP.serV-tRNA + 21 EF-Tu.GTP.thr1-tRNA + 3 EF-Tu.GTP.thr2-tRNA + 6 EF-Tu.GTP.thr3-tRNA + 3 EF-Tu.GTP.thrU-tRNA + 11 EF-Tu.GTP.trpT-tRNA + 11 EF-Tu.GTP.tyr1-tRNA + 17 EF-Tu.GTP.val1-tRNA + 11 EF-Tu.GTP.val2-tRNA + 7 EF-Tu.GTP.val3-tRNA + 2495 mg2 + rib_ini_b0062_1 -> rib_70_elo1_b0062_1_cplx. tl_elo_b0062_1_rib1, no gene assigned.